# Cardiolipin Biosynthesis CL(14:1(11Z)/16:1(11Z)/18:1(11Z)/24:1(9Z)) (SMP0009261, PW010119)

Organism: Saccharomyces cerevisiae
Category: Metabolic

## Description
The biosynthesis of cardiolipin (CL) begins in the endoplasmic reticulum. Glycerone phosphate interacts with an NADPH resulting in the release of NADP and glycerol 3-phosphate. Glycerol 3-phosphate reacts with glycerol-3-phosphate O-acyltransferase resulting in the release of 1-acyl-sn-glycerol 3-phosphate (lysophosphatidic acid or LysoPA). The resulting compound reacts with an acyl-CoA via lysophosphatidate acyltransferase, resulting in the release of a phosphatidic acid (PA or 1,2-diacyl-sn-glycerol 3-phosphate). Phosphatidic acid is transported to the mitochondrial outer membrane. Once in, it gets transported into the mitochondrial inner membrane. The phosphatidic acid reacts with cytidine triphosphate through a phosphatidate cytidyltransferase resulting in the release of a CDP-diacylglycerol (CDP-DG). The resulting compound reacts with a glycerol 3-phosphate through a CDP-diacylglycerol-glycerol-3-phosphate 3-phosphatidyltransferase resulting in the release of cytidine monophosphate and phosphatidylglycerophosphate (PGP). PGP reacts with phosphatidylglycerophosphatase GEP4 resulting in the release of phosphatidylglycerol (PG). PG reacts with a CDP-DG through a cardiolipin synthase resulting in the release of CL and cytidine monophosphate. Cardiolipin remodelling begins with the removal of an acyl chain to form 1-monolysocardiolipin (1-MLCL) via the lipase Cld1p. This is followed by the enzyme Taz1p transferring an acyl chain from a phospholipid (e.g. phosphatidylcholine) to reform cardiolipin.

## Proteins
Glycerol-3-phosphate O-acyltransferase 2 (GPT2, P36148); Glycerol-3-phosphate O-acyltransferase 1 (SCT1, P32784); acyl-CoA:lyso-phospholipid acyltransferase (ALE1, Q08548); Probable 1-acyl-sn-glycerol-3-phosphate acyltransferase (SLC1, P33333); Lipase 4 (TGL4, P36165); Lysophosphatidic acid:oleoyl-CoA acyltransferase 1 (LOA1, Q06508); Lipase 5 (TGL5, Q12043); CDP-diacylglycerol--glycerol-3-phosphate 3-phosphatidyltransferase (PGS1, P25578); Phosphatidate cytidylyltransferase, mitochondrial (TAM41, P53230); Phosphatidylglycerophosphatase GEP4, mitochondrial (GEP4, P38812); Protein UPS1, mitochondrial (UPS1, Q05776); Mitochondrial distribution and morphology protein 34 (MDM34, P53083); Phosphatidate cytidylyltransferase (CDS1, P38221); Mitochondrial distribution and morphology protein 35 (MDM35, O60200); Maintenance of mitochondrial morphology protein 1 (MMM1, P41800); Mitochondrial distribution and morphology protein 10 (MDM10, P18409); Mitochondrial distribution and morphology protein 12 (MDM12, Q92328); Cardiolipin synthase (CMP-forming) (CRD1, Q07560); lipase Cldp1 (CENPK1137D_3078, N1P9W4); transacylase Taz1p (CENPK1137D_1833, N1NWI7)

## Metabolites
(2E)-Hexadecenoyl-CoA; 1-MLCL(0:0/16:0/16:0/16:0); 1-palmitoylglycerol 3-phosphate; 2-MLCL(16:0/16:0/16:0/0:0); CDP-DG(14:1(11Z)/16:1(11Z)); CDP-DG(18:1(11Z)/24:1(9Z)); CL(14:1(11Z)/16:1(11Z)/18:1(11Z)/24:1(9Z)); Coenzyme A; Cytidine monophosphate; Cytidine triphosphate; Glycerol 3-phosphate; Glycerone phosphate; Hydrogen Ion; NADP; NADPH; PA(14:1(11Z)/16:1(11Z)); PG(14:1(11Z)/16:1(11Z)); PGP(14:1(11Z)/16:1(11Z)); Palmityl-CoA; Phosphate; Pyrophosphate; Water

## Steps
1. Hydrogen Ion + Glycerone phosphate + NADPH => NADP + Glycerol 3-phosphate
2. (2E)-Hexadecenoyl-CoA + Glycerol 3-phosphate => Coenzyme A + 1-palmitoylglycerol 3-phosphate; catalysed by Glycerol-3-phosphate O-acyltransferase (GPT2, SCT1)
3. Palmityl-CoA + 1-palmitoylglycerol 3-phosphate => Coenzyme A + PA(14:1(11Z)/16:1(11Z)); catalysed by oleoyl-CoA: lysophosphatidate acyltransferase (LOA1, ALE1, TGL4, SLC1, TGL5)
4. Transport: PA(14:1(11Z)/16:1(11Z)) [Endoplasmic Reticulum] => PA(14:1(11Z)/16:1(11Z)) [Mitochondrial Outer Membrane]; transporter: ERMES COMPLEX (MMM1, MDM12, MDM10, MDM34)
5. Transport: PA(14:1(11Z)/16:1(11Z)) [Mitochondrial Outer Membrane] => PA(14:1(11Z)/16:1(11Z)) [Inner Membrane]; transporter: Ups1/Mdm35p heterodimer (UPS1, MDM35)
6. Cytidine triphosphate + Hydrogen Ion + PA(14:1(11Z)/16:1(11Z)) => CDP-DG(14:1(11Z)/16:1(11Z)) + Pyrophosphate; catalysed by Phosphatidate cytidylyltransferase (CDS1, TAM41); EC 2.7.7.41
7. CDP-DG(14:1(11Z)/16:1(11Z)) + Glycerol 3-phosphate => Cytidine monophosphate + Hydrogen Ion + PGP(14:1(11Z)/16:1(11Z)); catalysed by CDP-diacylglycerol--glycerol-3-phosphate 3-phosphatidyltransferase (PGS1); EC 2.7.8.5
8. Water + PGP(14:1(11Z)/16:1(11Z)) => PG(14:1(11Z)/16:1(11Z)) + Phosphate; catalysed by Phosphatidylglycerophosphatase GEP4, mitochondrial (GEP4); EC 3.1.3.27
9. PG(14:1(11Z)/16:1(11Z)) + CDP-DG(18:1(11Z)/24:1(9Z)) => Cytidine monophosphate + Hydrogen Ion + CL(14:1(11Z)/16:1(11Z)/18:1(11Z)/24:1(9Z)); catalysed by Cardiolipin synthase (CMP-forming) (CRD1); EC 2.7.8.41
10. CL(14:1(11Z)/16:1(11Z)/18:1(11Z)/24:1(9Z)) => CL(14:1(11Z)/16:1(11Z)/18:1(11Z)/24:1(9Z)) (the change is not specified)
11. CL(14:1(11Z)/16:1(11Z)/18:1(11Z)/24:1(9Z)) => 1-MLCL(0:0/16:0/16:0/16:0); catalysed by lipase Cldp1 (CENPK1137D_3078)
12. 1-MLCL(0:0/16:0/16:0/16:0) => 2-MLCL(16:0/16:0/16:0/0:0)
13. 2-MLCL(16:0/16:0/16:0/0:0) => 2-MLCL(16:0/16:0/16:0/0:0) (the change is not specified)
14. 2-MLCL(16:0/16:0/16:0/0:0) => CL(14:1(11Z)/16:1(11Z)/18:1(11Z)/24:1(9Z)); catalysed by transacylase Taz1p (CENPK1137D_1833)